Galactose metabolism - Halomonas sp. DN3
KEGG pathway hadn00052
Organism: Halomonas sp. DN3 (Prokaryotes > Bacteria > other Gammaproteobacteria > Halomonas)
Derived from the reference map by orthology, which does not show that the pathway is active here.
Only part of this genome's gene assignments is listed here.
Class: Metabolism > Carbohydrate metabolism

[Reactions]
* Galactitol => D-Tagatose. Galactitol + NAD+ <=> D-Tagatose + NADH + H+ (R02928, EC 1.1.1.16). Catalysed by galactitol 2-dehydrogenase / sorbitol dehydrogenase: NKF27_17620.
* D-Tagatose 6-phosphate <=> D-Tagatose 1,6-bisphosphate. D-Tagatose 6-phosphate + ATP <=> D-Tagatose 1,6-bisphosphate + ADP (R03236, EC 2.7.1.11). Catalysed by ATP-dependent phosphofructokinase / diphosphate-dependent phosphofructokinase: NKF27_12395.
* alpha-D-Glucose <=> alpha-D-Glucose 6-phosphate. ATP + alpha-D-Glucose <=> ADP + alpha-D-Glucose 6-phosphate (R01786, EC 2.7.1.2). Catalysed by glucokinase: glk (NKF27_04235).
* D-Glucose 1-phosphate <=> UDP-glucose. UTP + D-Glucose 1-phosphate <=> Diphosphate + UDP-glucose (R00289, EC 2.7.7.9). Catalysed by UTP--glucose-1-phosphate uridylyltransferase: galU (NKF27_09995).
